Xenobiotics metabolism in Clostridium botulinum C str Eklund
Subsystem of AGORA2 Clostridium botulinum C str Eklund, a genome-scale metabolic model of Clostridium botulinum C str Eklund, version 2.01. It holds 34 reactions and 20 genes.

reaction | equation | compartment | EC | gene rule | PMID
APOR: alcophosphamide:NAD+ oxidoreductase | Aldophosphamide + proton + Nicotinamide adenine dinucleotide - reduced <-> Alcophosphamide + Nicotinamide adenine dinucleotide | cytosol | - | WP_003363667.1 or WP_003365376.1 | -
CBZALDDH: 2-carboxybenzaldehyde dehydrogenase | Water + Nicotinamide adenine dinucleotide + o-Formylbenzoic acid <-> 2 proton + Nicotinamide adenine dinucleotide - reduced + Phthalate | cytosol | - | CBC_RS13060 or WP_003368227.1 | -
HOHDNTH: 2-Hydroxy-6-oxo-6-(2-carboxyphenyl)-hexa-2,4-dienoate hydrolase | 2-Hydroxy-6-oxo-6-(2-carboxyphenyl)-hexa-2,4-dienoate + Water <-> proton + 2-Oxopent-4-enoate + Phthalate | cytosol | - | CBC_RS02590 | -
HOAPHDBH: 2-Hydroxy-6-oxo-(2-aminophenyl)-hexa-2,4-dienoate benzoylhydrolase | 2-Hydroxy-6-oxo-(2-aminophenyl)-hexa-2,4-dienoate + Water <-> anthranilate + proton + 2-Oxopent-4-enoate | cytosol | - | CBC_RS02590 | -
HOODAH: 2-Hydroxy-6-oxo-octa-2,4-dienoate acylhydrolase | 2-Hydroxy-6-oxo-octa-2,4-dienoate + Water <-> proton + 2-Oxopent-4-enoate + Propionate | cytosol | - | CBC_RS02590 | -
CDHOFAL: 2-chloro-2,5-dihydro-5-oxofuran-2-acetate lyase | proton + 2,3,5-Trichloro-cis,cis-muconate <-> Hydrochloric Acid + 2,5-Dichloro-carboxymethylenebut-2-en-4-olide | cytosol | - | WP_003366602.1 | -
CLMCI: 3-Chloro-cis,cis-muconate cycloisomerisation | 3-Chloro-cis,cis-muconate + proton <-> Hydrochloric Acid + 4-Carboxymethylenebut-2-en-4-olide | cytosol | - | WP_003366602.1 | -
DCMS: 2,5-Dichloro-cis,cis-muconate synthase | Hydrochloric Acid + trans-2-Chlorodienelactone <-> 2,5-Dichloro-cis,cis-muconate + proton | cytosol | - | WP_003366602.1 | -
DCMTHCL: Dichloromethane chloride-lyase (chloride-hydrolysing) | Dichloromethane + Water <-> 2 Hydrochloric Acid + formaldehyde | cytosol | - | CBC_RS00925 or WP_039281005.1 | -
FALDOR: formaldehyde:NAD+ oxidoreductase (mycothiol-formylating) | formaldehyde + Mycothiol + Nicotinamide adenine dinucleotide <-> proton + Nicotinamide adenine dinucleotide - reduced + S-Formylmycothiol | cytosol | - | WP_003368227.1 or CBC_RS13060 | -
CHAOR: Cyclohexylamine:oxygen oxidoreductase (deaminating) | Cyclohexylamine + Water + O2 -> Cyclohexanone + Hydrogen peroxide + Ammonium | cytosol | - | CBC_RS05035 or WP_003365315.1 | -
CLPOR: cis-3-Chloro-2-propene-1-ol:NAD+ oxidoreductase | cis-3-Chloro-2-propene-1-ol + Nicotinamide adenine dinucleotide <-> cis-3-Chloroallyl aldehyde + proton + Nicotinamide adenine dinucleotide - reduced | cytosol | - | WP_003365376.1 or WP_003363667.1 | -
CMZNH: Cyromazine hydrolase | Cyclopropylmelamine + Water + proton <-> N-Cyclopropylammeline + Ammonium | cytosol | - | CBC_RS02775 | -
CPAMLNH: N-Cyclopropylammeline Hydrolase | N-Cyclopropylammeline + Water + proton <-> N-Cyclopropylammelide + Ammonium | cytosol | - | CBC_RS02775 | -
CPALDH: N-Cyclopropylammelide Hydrolase | N-Cyclopropylammelide + Water + proton <-> Cyanuric acid + Cyclopropylamine | cytosol | - | CBC_RS02775 | -
DOFCAH: 5-deoxy-5-fluorocytidine aminohydrolase | 5-Deoxy-5-fluorocytidine + Water + proton <-> 5-Deoxy-5-fluorouridine + Ammonium | cytosol | - | CBC_RS04195 | -
FMLL: 5-fluoromuconolactone lyase (decyclizing) | 2-Fluoro-cis,cis-muconate + proton <-> 5-Fluoromuconolactone | cytosol | - | WP_003366602.1 | -
FUMNPRT: 5-fluorouridine monophosphate:diphosphate phospho-alpha-D-ribosyl-transferase | 5-Fluorouracil + proton + 5-Phospho-alpha-D-ribose 1-diphosphate <-> 5-Fluorouridine monophosphate + Diphosphate | cytosol | - | WP_003365485.1 or CBC_RS06410 | -
HMR_7038: Trichloroethanol:NAD+ Oxidoreductase | Chloral Hydrate + proton + Nicotinamide adenine dinucleotide - reduced -> Trichloroethanol + Water + Nicotinamide adenine dinucleotide | cytosol | 1.1.1.1 | WP_003365376.1 or WP_003363667.1 | -
HMSALDOR: 4-Hydroxymethylsalicylaldehyde: NAD+ Oxidoreductase | 2-Hydroxy-4-hydroxymethyl-benzaldehyde + Water + Nicotinamide adenine dinucleotide <-> 4-Hydroxymethylsalicylate + 2 proton + Nicotinamide adenine dinucleotide - reduced | cytosol | - | CBC_RS13060 or WP_003368227.1 | -
HNALDOR: 1-Hydroxy-2-naphthaldehyde: NAD+ Oxidoreductase | 1-Hydroxy-2-naphthaldehyde + Water + Nicotinamide adenine dinucleotide <-> 1-Hydroxy-2-naphthoate + 2 proton + Nicotinamide adenine dinucleotide - reduced | cytosol | - | WP_003368227.1 or CBC_RS13060 | -
HPTHOOR: 4-hydroxy-5-phenyltetrahydro-1,3-oxazin-2-one:NAD+ oxidoreductase | 4-Hydroxy-5-phenyltetrahydro-1,3-oxazin-2-one + Nicotinamide adenine dinucleotide <-> 5-Phenyl-1,3-oxazinane-2,4-dione + proton + Nicotinamide adenine dinucleotide - reduced | cytosol | - | WP_003365376.1 or WP_003363667.1 | -
IPOCHCCOAH: 4-Isopropenyl-2-oxy-cyclohexanecarboxyl-CoA Hydrolase | 4-Isopropenyl-2-ketocyclohexane-1-carboxyl-CoA + Water <-> 3-Isopropenylpimelyl-CoA + proton | cytosol | - | CBC_RS02590 | -
MDOCPPT: ATP:5-methyldeoxycytidine-5-phosphate phosphotransferase | ATP + Deoxy-5-methylcytidylate <-> 5-Methyldeoxycytidine diphosphate + ADP | cytosol | - | WP_003368569.1 | -
MSALDOR: 3-Methylsalicylaldehyde: NAD+ Oxidoreductase | Water + 2-Hydroxy-3-methylbenzaldehyde + Nicotinamide adenine dinucleotide <-> 3-Methylsalicylate + 2 proton + Nicotinamide adenine dinucleotide - reduced | cytosol | - | WP_003368227.1 or CBC_RS13060 | -
NPTHALDOR: 1-Naphthaldehyde: NAD+ Oxidoreductase | 1-Naphthaldehyde + Water + Nicotinamide adenine dinucleotide <-> alpha-Naphthoic acid + 2 proton + Nicotinamide adenine dinucleotide - reduced | cytosol | - | CBC_RS13060 or WP_003368227.1 | -
NPTHLTOR: 2-Naphthaldehyde: NAD+ Oxidoreductase | 2-Naphthaldehyde + Water + Nicotinamide adenine dinucleotide <-> beta-Naphthoic acid + 2 proton + Nicotinamide adenine dinucleotide - reduced | cytosol | - | CBC_RS13060 or WP_003368227.1 | -
OCHCCOAH: 6-oxocyclohex-1-ene-1-carbonyl-CoA hydrolase (decyclizing) | 6-Ketoxycyclohex-1-ene-1-carboxyl-CoA + 2 Water <-> 3-Hydroxypimelyl-CoA + proton | cytosol | - | CBC_RS02590 | -
OHTCOTH: 6-Oxo-2-hydroxy-7-(4-chlorophenyl)-3,8,8-trichloroocta-2E,4E,7E-trienoate hydrolase | 6-Oxo-2-hydroxy-7-(4-chlorophenyl)-3,8,8-trichloroocta-2E,4E,7E- trienoate + Water <-> 2-(4-Chlorophenyl)-3,3-dichloropropenoate + proton + 2-Hydroxy-3-chloropenta-2,4-dienoate | cytosol | - | CBC_RS02590 | -
PPDMCOR: 2-phenyl-1,3-propanediol monocarbamate:NAD+ oxidoreductase | 2-Phenyl-1,3-propanediol monocarbamate + Nicotinamide adenine dinucleotide <-> 3-Carbamoyl-2-phenylpropionaldehyde + proton + Nicotinamide adenine dinucleotide - reduced | cytosol | - | WP_003363667.1 or WP_003365376.1 | -
SOI: Styrene-oxide isomerase | Styrene oxide <-> phenylacetaldehyde | cytosol | - | WP_003364200.1 | -
TCLPOR: trans-3-Chloro-2-propene-1-ol:NAD+ oxidoreductase | Nicotinamide adenine dinucleotide + trans-3-Chloro-2-propene-1-ol <-> proton + Nicotinamide adenine dinucleotide - reduced + trans-3-Chloroallyl aldehyde | cytosol | - | WP_003365376.1 or WP_003363667.1 | -
TIMNPOR: 6-thioinosine 5-monophosphate:NAD+ oxidoreductase | 6-Thioinosine 5-monophosphate + Water + Nicotinamide adenine dinucleotide <-> 6-Thioxanthine 5-monophosphate + proton + Nicotinamide adenine dinucleotide - reduced | cytosol | - | WP_043989154.1 | -
VMCNPT: ATP:viomycin O-phosphotransferase | ATP + Viomycin <-> ADP + proton + O-Phosphoviomycin | cytosol | - | WP_003367704.1 or CBC_RS11830 or WP_003363977.1 | -

Genes: WP_003363667.1, WP_003365376.1, CBC_RS13060, WP_003368227.1, WP_003366602.1, CBC_RS05035, WP_003365315.1, CBC_RS02775, CBC_RS00925, WP_039281005.1, CBC_RS04195, WP_003365485.1, CBC_RS06410, CBC_RS02590, WP_003368569.1, WP_003364200.1, WP_043989154.1, WP_003367704.1, CBC_RS11830, WP_003363977.1